AGORA2 Escherichia coli PA33: Purine catabolism
Organism: Escherichia coli PA33
14 reactions and 15 genes.

1. 5aizc decarboxylase (5AIZCDC), EC 4.1.1.21
   5-amino-1-(5-phospho-D-ribosyl)imidazole-4-carboxylate + H+ => 5-amino-1-(5-phospho-D-ribosyl)imidazole + CO2  (cytosol)
   Genes: (ECPA33_RS21940 and ECPA33_RS21945) or ECPA33_RS21945 or ECPA33_RS21940

2. Adenosine Deaminase (ADA), EC 3.5.4.4
   Adenosine + H2O + H+ => Inosine + Ammonium  (cytosol)
   Genes: ECPA33_RS14325

3. Purine-Nucleoside Phosphorylase (Inosine) (PUNP5), EC 2.4.2.1, 2.4.2.15
   Inosine + phosphate <=> Hypoxanthine + alpha-D-Ribose 1-phosphate  (cytosol)
   Genes: ECPA33_RS00290

4. Purine-Nucleoside Phosphorylase (Deoxyinosine) (PUNP6), EC 2.4.2.1, 2.4.2.4
   Deoxyinosine + phosphate <=> 2-Deoxy-D-ribose 1-phosphate + Hypoxanthine  (cytosol)
   Genes: ECPA33_RS00290

5. Purine-Nucleoside Phosphorylase (Deoxyadenosine) (PUNP2), EC 2.4.2.1
   2-deoxyadenosine + phosphate <=> 2-Deoxy-D-ribose 1-phosphate + Adenine  (cytosol)
   Genes: ECPA33_RS00290

6. Purine-Nucleoside Phosphorylase (Deoxyguanosine) (PUNP4), EC 2.4.2.1, 2.4.2.4
   Deoxyguanosine + phosphate <=> 2-Deoxy-D-ribose 1-phosphate + Guanine  (cytosol)
   Genes: ECPA33_RS00290

7. Guanine Deaminase (GUAD), EC 3.5.4.3
   Guanine + H2O + H+ => Ammonium + Xanthine  (cytosol)
   Genes: ECPA33_RS07710

8. Xanthine phosphoribosyltransferase, reversible (XPPTr), EC 2.4.2.22, 2.4.2.8
   Diphosphate + Xanthosine 5-phosphate <=> 5-Phospho-alpha-D-ribose 1-diphosphate + Xanthine  (cytosol)
   Genes: ECPA33_RS24080 or ECPA33_RS23400

9. Xanthine:NAD+ Oxidoreductase (r0502), EC 1.17.1.4
   H2O + NAD+ + Xanthine => H+ + NADH + Urate  (cytosol)
   Genes: ECPA33_RS23200 or (ECPA33_RS07780 and ECPA33_RS07785 and ECPA33_RS07790)

10. Purine-Nucleoside Phosphorylase (Guanosine) (PUNP3), EC 2.4.2.1, 2.4.2.15
   Guanosine + phosphate <=> Guanine + alpha-D-Ribose 1-phosphate  (cytosol)
   Genes: ECPA33_RS00290

11. adenosine hydrolase (ADNUC), EC 3.2.2.8
   Adenosine + H2O => Adenine + D-ribose  (cytosol)
   Genes: ECPA33_RS11180 or ECPA33_RS24545

12. 5-Nucleotidase (IMP) (NTD11), EC 3.1.3.5, 3.1.3.99
   H2O + IMP => Inosine + phosphate  (cytosol)
   Genes: ECPA33_RS22160

13. ureidoglycolate dehydrogenase (URDGLYCD), EC 1.1.1.154
   NAD+ + (-)-Ureidoglycolate => H+ + NADH + Oxalureate  (cytosol)
   Genes: ECPA33_RS21970

14. (S)-urdglyc[c]:nad[c]P+ oxidoreductase (URDGLYCR), EC 1.1.1.154
   NADP+ + (-)-Ureidoglycolate <=> H+ + NADPH + Oxalureate  (cytosol)
   Genes: ECPA33_RS21970